Polycyclic aromatic hydrocarbon degradation in Eggerthella lenta (strain ATCC 25559 / DSM 2243 / JCM 9979 / NCTC 11813 / VPI 0255)
Subsystem of Path2Models BMID000000140878, a genome-scale metabolic model of Eggerthella lenta (strain ATCC 25559 / DSM 2243 / JCM 9979 / NCTC 11813 / VPI 0255). It holds 4 reactions and 3 genes.
The model assigns no subsystems; reactions are grouped by the KEGG pathway of their KEGG reaction, so a group may be only a fragment of its pathway. Arrows are two-way because the pipeline did not curate directions.

reaction | equation | compartment | EC | gene rule | PMID
MNXR59905_i: R05657 | 1-phenanthrol + CH3-R <=> L-argininium(1+) + 1-methoxyphenanthrene | intracellular | 2.1.1.- | Elen_0211 or Elen_2254 or Elen_2903 | -
MNXR61052_i: R09180 | CH3-R + 1-Hydroxy-6-methoxypyrene <=> 1,6-Dimethoxypyrene + L-argininium(1+) | intracellular | 2.1.1.- | Elen_0211 or Elen_2254 or Elen_2903 | -
MNXR18659_i: R09177 | H(+) + S-adenosyl-L-homocysteine + 1-Methoxypyrene <=> S-adenosyl-L-methionine + 1-Hydroxypyrene | intracellular | 2.1.1.- | Elen_0211 or Elen_2254 or Elen_2903 | -
MNXR4119_i: Protocatechuate:oxygen 3,4-oxidoreductase (decyclizing) | 2 H(+) + 3-carboxy-cis,cis-muconate(3-) <=> 3,4-dihydroxybenzoate + dioxygen | intracellular | 1.13.11.3 | - | -